One subsystem of SRR9222231.asm1 (Gibbons-Lab/2021_microbiome_course_data), a genome-scale metabolic model of an organism or community that the file does not name: 3 reactions and 3 genes.
The model file names no subsystems; reactions are grouped by the subsystem or pathway that their identifiers have in BiGG, VMH, KEGG or MetaCyc, so a group may be only a fragment of its pathway.

reaction | equation | compartment | EC | gene rule | PMID
FRD5 | Fumarate + Menaquinol 6 => Menaquinone 6 + Succinate | cytosol | 1.3.99.1 | - | -
Pyruvate carboxylase | ATP + Bicarbonate + Pyruvate => ADP + H+ + Oxaloacetate + Phosphate | cytosol | 6.4.1.1 | k79_102_220 or k79_102_221 | -
Pyruvate dehydrogenase (dihydrolipoamide dehydrogenase) reversible | Dihydrolipoamide + NAD+ => H+ + Lipoamide + NADH | cytosol | 1.8.1.4 | k79_59_43 | -

Genes: k79_102_220, k79_102_221, k79_59_43

Subsystem: TCA cycle